A KEGG organism pathway
Organism: Borrelia garinii subsp. bavariensis (Prokaryotes > Bacteria > Spirochaetota > Borreliella)
The steps and any description are KEGG's general ones. This genome's genes are matched to them by orthology.

Reaction sequence 1:
(1) UMP <=> UDP. ATP + UMP <=> ADP + UDP (R00158, EC 2.7.4.22). Catalysed by uridylate kinase: smbA (BG0582).
(2) UDP <=> UTP. ATP + UDP <=> ADP + UTP (R00156, EC 2.7.4.6). Catalysed by nucleoside-diphosphate kinase: ndk (BG0476).
(3) UTP => CTP. ATP + UTP + Ammonia <=> ADP + Orthophosphate + CTP (R00571, EC 6.3.4.2). Catalysed by CTP synthase: pyrG (BG0586). Alternatively: ATP + UTP + L-Glutamine + H2O <=> ADP + Orthophosphate + CTP + L-Glutamate (R00573, EC 6.3.4.2). Catalysed by CTP synthase: pyrG.
(4) CTP <=> CDP. ATP + CDP <=> ADP + CTP (R00570, EC 2.7.4.6). Catalysed by nucleoside-diphosphate kinase: ndk.

Reaction sequence 2:
(1) Pantothenate => D-4'-Phosphopantothenate. ATP + Pantothenate <=> ADP + D-4'-Phosphopantothenate (R03018, EC 2.7.1.33). Catalysed by type III pantothenate kinase: BG0536.
(2) D-4'-Phosphopantothenate => (R)-4'-Phosphopantothenoyl-L-cysteine. CTP + D-4'-Phosphopantothenate + L-Cysteine <=> CMP + Diphosphate + (R)-4'-Phosphopantothenoyl-L-cysteine (R04231, EC 6.3.2.5). Catalysed by phosphopantothenoylcysteine decarboxylase / phosphopantothenate---cysteine ligase: dfp (BG0838).
(3) (R)-4'-Phosphopantothenoyl-L-cysteine => Pantetheine 4'-phosphate. (R)-4'-Phosphopantothenoyl-L-cysteine <=> Pantetheine 4'-phosphate + CO2 (R03269, EC 4.1.1.36). Catalysed by phosphopantothenoylcysteine decarboxylase / phosphopantothenate---cysteine ligase: dfp.
(4) Pantetheine 4'-phosphate => Dephospho-CoA. ATP + Pantetheine 4'-phosphate <=> Diphosphate + Dephospho-CoA (R03035, EC 2.7.7.3). Catalysed by pantetheine-phosphate adenylyltransferase: kdtB (BG0724).
(5) Dephospho-CoA => CoA. ATP + Dephospho-CoA <=> ADP + CoA (R00130, EC 2.7.1.24). Catalysed by dephospho-CoA kinase: BG0557.

Reaction sequence 3 (genes listed for only part of it):
(1) Tetrahydrofolate => 5,10-Methylenetetrahydrofolate. 5,10-Methylenetetrahydrofolate + Glycine + H2O <=> Tetrahydrofolate + L-Serine (R00945, EC 2.1.2.1). Catalysed by glycine hydroxymethyltransferase: glyA (BG0614).
(2) 5,10-Methylenetetrahydrofolate <=> 5,10-Methenyltetrahydrofolate. 5,10-Methylenetetrahydrofolate + NADP+ <=> 5,10-Methenyltetrahydrofolate + NADPH (R01220, EC 1.5.1.5). Catalysed by methylenetetrahydrofolate dehydrogenase (NADP+) / methenyltetrahydrofolate cyclohydrolase: folD (BG0026).
(3) 5,10-Methenyltetrahydrofolate <=> 10-Formyltetrahydrofolate. 5,10-Methenyltetrahydrofolate + H2O <=> 10-Formyltetrahydrofolate + H+ (R01655, EC 3.5.4.9). Catalysed by methylenetetrahydrofolate dehydrogenase (NADP+) / methenyltetrahydrofolate cyclohydrolase: folD.
(4) 10-Formyltetrahydrofolate => Tetrahydrofolate. Reaction R00943. No gene is listed for this step.

Reaction sequence 4 (genes listed for only part of it):
(1) IMP => N6-(1,2-Dicarboxyethyl)-AMP. Reaction R01135. No gene is listed for this step.
(2) N6-(1,2-Dicarboxyethyl)-AMP => AMP. Reaction R01083. No gene is listed for this step.
(3) AMP => ADP. ATP + AMP <=> 2 ADP (R00127, EC 2.7.4.3). Catalysed by adenylate kinase: adk (BG0420).
(4) ADP => ATP. ATP + NDP <=> ADP + Nucleoside triphosphate (R00331, EC 2.7.4.6). Catalysed by nucleoside-diphosphate kinase: ndk.

Further reactions:
L-Glutamate => L-Glutamyl-tRNA(Glu). tRNA(Glu) + L-Glutamate + ATP <=> L-Glutamyl-tRNA(Glu) + Diphosphate + AMP (R05578, EC 6.1.1.17). Catalysed by glutamyl-tRNA synthetase: gltX (BG0371).
Nicotinate D-ribonucleotide => Deamino-NAD+. ATP + Nicotinate D-ribonucleotide <=> Diphosphate + Deamino-NAD+ (R03005, EC 2.7.7.18). Catalysed by nicotinate-nucleotide adenylyltransferase: BG0806.
Deamino-NAD+ => NAD+. ATP + Deamino-NAD+ + L-Glutamine + H2O <=> AMP + Diphosphate + NAD+ + L-Glutamate (R00257, EC 6.3.5.1). Catalysed by NAD+ synthase (glutamine-hydrolysing): BG0531.
D-Fructose 6-phosphate => D-Mannose 6-phosphate. D-Mannose 6-phosphate <=> D-Fructose 6-phosphate (R00772, EC 5.3.1.8). Catalysed by mannose-6-phosphate isomerase: manA (BG0409).
D-Glucose 1-phosphate => UDP-glucose. UTP + D-Glucose 1-phosphate <=> Diphosphate + UDP-glucose (R00289, EC 2.7.7.9). Catalysed by UTP--glucose-1-phosphate uridylyltransferase: BG0003, gtaB (BG0209).
NAD+ => NADP+. ATP + NAD+ <=> ADP + NADP+ (R00104, EC 2.7.1.23). Catalysed by NAD+ kinase: BG0314.
UDP-glucuronate <=> UDP-D-galacturonate (R01385, EC 5.1.3.6). Catalysed by UDP-glucuronate 4-epimerase: BG0452.
Pyridoxal <=> Pyridoxal phosphate. ATP + Pyridoxal <=> ADP + Pyridoxal phosphate (R00174, EC 2.7.1.35). Catalysed by pyridoxine kinase: pdxK (BG0791).
L-Methionine => S-Adenosyl-L-methionine. Orthophosphate + Diphosphate + S-Adenosyl-L-methionine <=> ATP + L-Methionine + H2O (R00177, EC 2.5.1.6). Catalysed by S-adenosylmethionine synthetase: metK (BG0375).
Nicotinate => Nicotinate D-ribonucleotide. Nicotinate D-ribonucleotide + Diphosphate + ADP + Orthophosphate <=> Nicotinate + 5-Phospho-alpha-D-ribose 1-diphosphate + ATP + H2O + H+ (R01724, EC 6.3.4.21). Catalysed by nicotinate phosphoribosyltransferase: BG0657.
Pyridoxine <=> Pyridoxine phosphate. ATP + Pyridoxine <=> ADP + Pyridoxine phosphate (R01909, EC 2.7.1.35). Catalysed by pyridoxine kinase: pdxK.

The pathway described above: Biosynthesis of cofactors - Borrelia garinii subsp. bavariensis
KEGG pathway bga01240
Class: Pathway map

Modules complete in this genome:
Pyrimidine ribonucleotide biosynthesis, UMP => UDP/UTP,CDP/CTP (M00052)
Coenzyme A biosynthesis, pantothenate => CoA (M00120)
